One subsystem of AGORA2 Escherichia coli SMS 3 5, a genome-scale metabolic model of Escherichia coli SMS 3 5, version 2.01: 10 reactions and 17 genes.

- L-alanine <=> D-alanine in the cytosol. Alanine Racemase (EC 5.1.1.1), encoded by 439855.1.2116.peg or 439855.1.4629.peg.
- 2 D-alanine + ATP => ADP + D-Alanyl-D-alanine + proton + hydrogenphosphate in the cytosol. D-alanine--D-alanine ligase (EC 6.3.2.4), no gene assigned.
- D-alanine + Flavin adenine dinucleotide oxidized + Water => Flavin adenine dinucleotide reduced + Ammonium + Pyruvate in the cytosol. D-Amino acid dehydrogenase (EC 1.4.99.1), encoded by ECSMS35_RS09920.
- N(omega)-(L-Arginino)succinate <=> L-arginine + Fumarate in the cytosol. Argininosuccinate Lyase (EC 4.3.2.1), encoded by 439855.1.1288_26.peg or 439855.1.2152_25.peg or 439855.1.4534_26.peg.
- L-aspartate + ATP + L-citrulline => AMP + N(omega)-(L-Arginino)succinate + proton + Diphosphate in the cytosol. Argininosuccinate Synthase (EC 6.3.4.5), encoded by 439855.1.3622_23.peg.
- L-aspartate + ATP + L-glutamine + Water => AMP + L-asparagine + L-glutamate + proton + Diphosphate in the cytosol. Asparagine Synthase (Glutamine-Hydrolysing) (EC 6.3.5.4), encoded by 439855.1.855_11.peg.
- L-asparagine + Water => L-aspartate + Ammonium in the cytosol. L-Asparagine Amidohydrolase / Cyanoamino Acid Metabolism / Nitrogen Metabolism Ec:3.5.1.1 Ec:3.5.1.38, encoded by 439855.1.1283_15.peg or 439855.1.1582_16.peg or 439855.1.3252_15.peg.
- L-aspartate + ATP + Ammonium => AMP + L-asparagine + proton + Diphosphate in the cytosol. asparagine synthetase (EC 6.3.1.1), encoded by 439855.1.4255.peg.
- L-aspartate => Fumarate + Ammonium in the cytosol. L-aspartase (EC 4.3.1.1), encoded by ECSMS35_RS23165 or ECSMS35_RS05645.
- 2-Oxoglutarate + L-aspartate <=> L-glutamate + Oxaloacetate in the cytosol. Aspartate Transaminase (EC 2.6.1.1), encoded by 439855.1.1889.peg or 439855.1.2347.peg or 439855.1.4984.peg.

Genes: 439855.1.2116.peg, 439855.1.4629.peg, 439855.1.1288_26.peg, 439855.1.2152_25.peg, 439855.1.4534_26.peg, 439855.1.3622_23.peg, 439855.1.855_11.peg, 439855.1.4255.peg, ECSMS35_RS23165, ECSMS35_RS05645, 439855.1.1889.peg, 439855.1.2347.peg, 439855.1.4984.peg, ECSMS35_RS09920, 439855.1.1283_15.peg, 439855.1.1582_16.peg, 439855.1.3252_15.peg

Subsystem: Alanine and aspartate metabolism